Lipids in Novosphingobium aromaticivorans DSM 12444
Subsystem of EMBL GEMs Novosphingobium aromaticivorans DSM 12444, a genome-scale metabolic model of Novosphingobium aromaticivorans DSM 12444. It holds 5 reactions and 4 genes.
The model file names no subsystems; reactions are grouped by the subsystem or pathway that their identifiers have in BiGG, VMH, KEGG or MetaCyc, so a group may be only a fragment of its pathway.

- Acetyl-CoA + Decanoyl CoA <-> 3-Oxododecanoyl-CoA + Coenzyme A in the cytosol. Acetyl CoA C acyltransferase  decanoyl CoA (EC 2.3.1.16), encoded by WP_011444728.1.
- Acetyl-CoA + Dodecanoyl CoA n C120CoA <-> 3-Oxotetradecanoyl-CoA + Coenzyme A in the cytosol. Acetyl CoA C acyltransferase  dodecanoyl CoA, encoded by WP_011444728.1.
- O2 + 2 2-Methylbutanoyl-CoA -> 2 H2O + 2 Trans-2-Methylbut-2-enoyl-CoA in the cytosol. Acyl CoA dehydrogenase  2 methylbutnoyl CoA (EC 1.3.99.2), encoded by WP_011444883.1 or WP_011906894.1.
- Nicotinamide adenine dinucleotide + Decanoyl CoA <-> Trans-Dec-2-enoyl-CoA + H+ + Nicotinamide adenine dinucleotide - reduced in the cytosol. Acyl CoA dehydrogenase  decanoyl CoA (EC 1.1.1, 1.3.99.3), encoded by WP_011444517.1.
- Nicotinamide adenine dinucleotide + Dodecanoyl CoA n C120CoA <-> H+ + Nicotinamide adenine dinucleotide - reduced + Trans Dodec 2 enoyl CoA in the cytosol. Acyl CoA dehydrogenase  dodecanoyl CoA, encoded by WP_011444517.1.

Genes: WP_011444728.1, WP_011444883.1, WP_011906894.1, WP_011444517.1